Thiamine metabolism - Chitinophaga sp. XS-30
KEGG pathway chit00730
Organism: Chitinophaga sp. XS-30 (Prokaryotes > Bacteria > Bacteroidota > Chitinophaga)
Derived from the reference map by orthology, which does not show that the pathway is active here.
Class: Metabolism > Metabolism of cofactors and vitamins

Thiamine biosynthesis, prokaryotes, AIR (+ DXP/tyrosine) => TMP/TPP (module M00127, partly present):
1. Sulfur-carrier protein => Adenylyl-[sulfur-carrier protein]. Reaction R07459. No gene is listed for this step.
2. Adenylyl-[sulfur-carrier protein] => Thiocarboxy-[sulfur-carrier protein]. Reaction R07461. No gene is listed for this step.
3. New starting compound: L-Tyrosine => Iminoglycine. L-Tyrosine + S-Adenosyl-L-methionine + Reduced acceptor <=> Iminoglycine + 4-Cresol + 5'-Deoxyadenosine + L-Methionine + Acceptor (R10246, EC 4.1.99.19). Catalysed by 2-iminoacetate synthase: thiH (FW415_03975).
4. 1-Deoxy-D-xylulose 5-phosphate + Iminoglycine + Thiocarboxy-[sulfur-carrier protein] => 2-[(2R,5Z)-2-Carboxy-4-methylthiazol-5(2H)-ylidene]ethyl phosphate. 1-Deoxy-D-xylulose 5-phosphate + Iminoglycine + Thiocarboxy-[sulfur-carrier protein] <=> 2-[(2R,5Z)-2-Carboxy-4-methylthiazol-5(2H)-ylidene]ethyl phosphate + Sulfur-carrier protein + 2 H2O (R10247, EC 2.8.1.10). Catalysed by thiazole synthase: FW415_03970.
5. 2-[(2R,5Z)-2-Carboxy-4-methylthiazol-5(2H)-ylidene]ethyl phosphate => 2-(2-Carboxy-4-methylthiazol-5-yl)ethyl phosphate. Reaction R09977. No gene is listed for this step.
6. New starting compound: Aminoimidazole ribotide => 4-Amino-2-methyl-5-(phosphooxymethyl)pyrimidine. Aminoimidazole ribotide + S-Adenosyl-L-methionine <=> 4-Amino-2-methyl-5-(phosphooxymethyl)pyrimidine + 5'-Deoxyadenosine + L-Methionine + Formate + CO (R03472, EC 4.1.99.17). Catalysed by phosphomethylpyrimidine synthase: thiC (FW415_03950).
7. 4-Amino-2-methyl-5-(phosphooxymethyl)pyrimidine => 4-Amino-5-hydroxymethyl-2-methylpyrimidine diphosphate. ATP + 4-Amino-2-methyl-5-(phosphooxymethyl)pyrimidine <=> ADP + 4-Amino-5-hydroxymethyl-2-methylpyrimidine diphosphate (R04509, EC 2.7.4.7). Catalysed by hydroxymethylpyrimidine/phosphomethylpyrimidine kinase: FW415_03960.
8. 4-Amino-5-hydroxymethyl-2-methylpyrimidine diphosphate + 2-(2-Carboxy-4-methylthiazol-5-yl)ethyl phosphate => Thiamin monophosphate. 4-Amino-5-hydroxymethyl-2-methylpyrimidine diphosphate + 2-(2-Carboxy-4-methylthiazol-5-yl)ethyl phosphate <=> Thiamin monophosphate + Diphosphate + CO2 (R10712, EC 2.5.1.3). Catalysed by thiamine-phosphate pyrophosphorylase: FW415_03955, FW415_03965.
9. Thiamin monophosphate => Thiamin diphosphate. ATP + Thiamin monophosphate <=> ADP + Thiamin diphosphate (R00617, EC 2.7.4.16). Catalysed by thiamine-monophosphate kinase: thiL (FW415_02635).

Thiamine salvage pathway, HMP/HET => TMP (module M00899, partly present):
1. 5-(2-Hydroxyethyl)-4-methylthiazole => 4-Methyl-5-(2-phosphooxyethyl)thiazole. Reaction R04448. No gene is listed for this step.
2. New starting compound: 4-Amino-5-hydroxymethyl-2-methylpyrimidine => 4-Amino-2-methyl-5-(phosphooxymethyl)pyrimidine. ATP + 4-Amino-5-hydroxymethyl-2-methylpyrimidine <=> ADP + 4-Amino-2-methyl-5-(phosphooxymethyl)pyrimidine (R03471, EC 2.7.1.49). Catalysed by hydroxymethylpyrimidine/phosphomethylpyrimidine kinase: FW415_03960.
3. 4-Amino-2-methyl-5-(phosphooxymethyl)pyrimidine => 4-Amino-5-hydroxymethyl-2-methylpyrimidine diphosphate. Reaction R04509 (FW415_03960), as in step 7 of module M00127.
4. 4-Amino-5-hydroxymethyl-2-methylpyrimidine diphosphate + 4-Methyl-5-(2-phosphooxyethyl)thiazole => Thiamin monophosphate. 4-Amino-5-hydroxymethyl-2-methylpyrimidine diphosphate + 4-Methyl-5-(2-phosphooxyethyl)thiazole <=> Diphosphate + Thiamin monophosphate (R03223, EC 2.5.1.3). Catalysed by thiamine-phosphate pyrophosphorylase: FW415_03955, FW415_03965.

Further reactions:
* Thiamin monophosphate => Thiamine. Thiamin monophosphate + H2O <=> Thiamine + Orthophosphate (R02135, EC 3.1.3.1, 3.1.3.100). Catalysed by alkaline phosphatase: FW415_12685, FW415_16020; ribosome biogenesis GTPase / thiamine phosphate phosphatase: rsgA (FW415_05530), rsgA (FW415_21150).
* Thiamin diphosphate => Thiamin monophosphate. Thiamin diphosphate + H2O <=> Thiamin monophosphate + Orthophosphate (R00615, EC 3.6.1.-). Catalysed by ribosome biogenesis GTPase / thiamine phosphate phosphatase: rsgA.
* Thiamin diphosphate => Thiamin triphosphate. Thiamin diphosphate + ADP <=> Thiamin triphosphate + AMP (R11319, EC 2.7.4.3). Catalysed by adenylate kinase: FW415_04700.
* D-Glyceraldehyde 3-phosphate + Pyruvate => 1-Deoxy-D-xylulose 5-phosphate. Pyruvate + D-Glyceraldehyde 3-phosphate <=> 1-Deoxy-D-xylulose 5-phosphate + CO2 (R05636, EC 2.2.1.7). Catalysed by 1-deoxy-D-xylulose-5-phosphate synthase: FW415_05800.
* [Enzyme]-cysteine + L-Cysteine => [Enzyme]-S-sulfanylcysteine. [Enzyme]-cysteine + L-Cysteine <=> [Enzyme]-S-sulfanylcysteine + L-Alanine (R07460, EC 2.8.1.7). Catalysed by cysteine desulfurase: FW415_06105, FW415_06350, FW415_11005.

Compounds on the reference map, across all species:
NAD+; Pyridoxal phosphate; Pyruvate; Glycine; Thiamin diphosphate; L-Tyrosine; L-Cysteine; D-Glyceraldehyde 3-phosphate; Thiamine; Thiamin monophosphate; 4-Amino-5-hydroxymethyl-2-methylpyrimidine; Thiamine acetic acid; Thiamin triphosphate; Aminoimidazole ribotide; 5-(2-Hydroxyethyl)-4-methylthiazole; 4-Methyl-5-(2-phosphooxyethyl)thiazole; 4-Amino-2-methyl-5-(phosphooxymethyl)pyrimidine; 4-Amino-5-hydroxymethyl-2-methylpyrimidine diphosphate; Thiamine aldehyde; 1-Deoxy-D-xylulose 5-phosphate; Iminoglycine; Sulfur-carrier protein; [Enzyme]-cysteine; [Enzyme]-S-sulfanylcysteine; Adenylyl-[sulfur-carrier protein]; Thiocarboxy-[sulfur-carrier protein]; N-Formyl-4-amino-5-aminomethyl-2-methylpyrimidine; 2-[(2R,5Z)-2-Carboxy-4-methylthiazol-5(2H)-ylidene]ethyl phosphate; 2-(2-Carboxy-4-methylthiazol-5-yl)ethyl phosphate; 4-Amino-5-aminomethyl-2-methylpyrimidine; ADP-5-ethyl-4-methylthiazole-2-carboxylate

Related pathways:
* Glycolysis / Gluconeogenesis; Purine metabolism; Glycine, serine and threonine metabolism; Cysteine and methionine metabolism; Phenylalanine, tyrosine and tryptophan biosynthesis; Vitamin B6 metabolism
